Inositol phosphate metabolism in Acinetobacter baumannii OIFC098
Subsystem of AGORA2 Acinetobacter baumannii OIFC098, a genome-scale metabolic model of Acinetobacter baumannii OIFC098, version 2.01. It holds 3 reactions and 1 gene.

reaction | equation | compartment | EC | gene rule | PMID
MI1PP: Myo-Inositol 1-Phosphatase | H2O + 1D-myo-inositol 1-phosphate(2-) => myo-inositol + phosphate | cytosol | 3.1.3.25 | ACIN5098_RS08085 | -
MI3PP: Myo-Inositol 3-Phosphatase | H2O + 1D-myo-inositol 3-phosphate(2-) => myo-inositol + phosphate | cytosol | 3.1.3.25 | ACIN5098_RS08085 | -
MI4PP: Myo-Inositol 4-Phosphatase | H2O + 1D-myo-inositol 4-phosphate(2-) => myo-inositol + phosphate | cytosol | 3.1.3.25 | ACIN5098_RS08085 | -